One subsystem of Path2Models BMID000000142297, a genome-scale metabolic model of Arthrobacter sp. Rue61a: 36 reactions and 60 genes.
The model assigns no subsystems; reactions are grouped by the KEGG pathway of their KEGG reaction, so a group may be only a fragment of its pathway. Arrows are two-way because the pipeline did not curate directions.

1. Acetyl-CoA:acetyl-CoA C-acetyltransferase, EC 2.3.1.16, 2.3.1.9
   CoA + acetoacetyl-CoA(4-) <=> 2 acetyl-CoA(4-)  (intracellular)
   Genes: ARUE_c04390 or ARUE_c12140 or ARUE_c22670 or ARUE_c22960 or ARUE_c31070

2. acetyl-CoA:enzyme N6-(dihydrolipoyl)lysine S-acetyltransferase, EC 2.3.1.12
   dihydrolipoylprotein + acetyl-CoA(4-) <=> CoA + [Dihydrolipoyllysine-residue acetyltransferase] S-acetyldihydrolipoyllysine  (intracellular)
   Genes: ARUE_c14370 or ARUE_c26950 or ARUE_c32980 or ARUE_c40340 or ARUE_c07720 or ARUE_c13200 or ARUE_c14350 or ARUE_c14360 or ARUE_c16600 or ARUE_c20450 or ARUE_c25880 or ARUE_c26930 or ARUE_c26940 or ARUE_c32990 or ARUE_c33000 or ARUE_c35260 or ARUE_c40350 or ARUE_c40360

3. R03270, EC 1.2.4.1
   H(+) + [Dihydrolipoyllysine-residue acetyltransferase] S-acetyldihydrolipoyllysine + Thiamine diphosphate <=> 2-Hydroxyethyl-ThPP + Enzyme N6-(lipoyl)lysine  (intracellular)
   Genes: ARUE_c14350 or ARUE_c14360 or ARUE_c20450 or ARUE_c25880 or ARUE_c26930 or ARUE_c26940 or ARUE_c32990 or ARUE_c33000 or ARUE_c35260 or ARUE_c40350 or ARUE_c40360 or ARUE_c07720 or ARUE_c13200 or ARUE_c14370 or ARUE_c16600 or ARUE_c26950 or ARUE_c32980 or ARUE_c40340

4. pyruvate:thiamin diphosphate acetaldehydetransferase (decarboxylating), EC 1.2.4.1, 2.2.1.6, 4.1.1.1
   H(+) + H(+) + pyruvate + Thiamine diphosphate <=> CO(2) + 2-Hydroxyethyl-ThPP  (intracellular)
   Genes: ARUE_c14350 or ARUE_c14360 or ARUE_c20450 or ARUE_c25880 or ARUE_c26930 or ARUE_c26940 or ARUE_c32990 or ARUE_c33000 or ARUE_c35260 or ARUE_c40350 or ARUE_c40360 or ARUE_c10140 or ARUE_c26630 or ARUE_c26640 or ARUE_c07720 or ARUE_c13200 or ARUE_c14370 or ARUE_c16600 or ARUE_c26950 or ARUE_c32980 or ARUE_c40340

5. GTP:oxaloacetate carboxy-lyase (adding GTP;phosphoenolpyruvate-forming), EC 4.1.1.32
   H(+) + oxaloacetate + GTP <=> CO(2) + GDP(2-) + phosphoenolpyruvate  (intracellular)
   Genes: ARUE_c07830 or ARUE_c07170

6. ITP:oxaloacetate carboxy-lyase (adding ITP; phosphoenolpyruvate-forming), EC 4.1.1.32, 4.1.1.49
   H(+) + CO(2) + phosphoenolpyruvate + IDP <=> ITP(3-) + oxaloacetate  (intracellular)
   Genes: ARUE_c07830 or ARUE_c07170

7. (S)-malate:NAD+ oxidoreductase, EC 1.1.1.299, 1.1.1.37, 1.1.1.38
   H(+) + NADH(2-) + oxaloacetate <=> NAD(+) + (S)-malate  (intracellular)
   Genes: ARUE_c05390

8. (S)-malate hydro-lyase (fumarate-forming), EC 4.2.1.2
   H2O + fumarate(2-) <=> (S)-malate  (intracellular)
   Genes: ARUE_c12360

9. (S)-malate:NAD+ oxidoreductase (decarboxylating), EC 1.1.1.38, 1.1.1.39, 1.1.1.40, 4.1.1.3
   NAD(+) + (S)-malate <=> NADH(2-) + CO(2) + pyruvate  (intracellular)
   Genes: ARUE_c35430 or ARUE_c39700

10. phosphate:oxaloacetate carboxy-lyase (adding phosphate;phosphoenolpyruvate-forming), EC 4.1.1.31
   H(+) + oxaloacetate + phosphate <=> CO(2) + H2O + phosphoenolpyruvate  (intracellular)
   Genes: ARUE_c07170 or ARUE_c07830

11. pyruvate:ubiquinone oxidoreductase, EC 1.2.5.1
   H2O + pyruvate + Ubiquinone <=> CO(2) + acetate + Ubiquinol  (intracellular)
   Genes: ARUE_c03300 or ARUE_c21630

12. ATP:acetate phosphotransferase, EC 2.7.2.1, 2.7.2.15
   acetyl phosphate(2-) + ADP <=> acetate + ATP  (intracellular)
   Genes: ARUE_c19610

13. ATP:acetate adenylyltransferase, EC 6.2.1.1
   H(+) + acetate + ATP <=> diphosphate(3-) + acetyl AMP  (intracellular)
   Genes: ARUE_c04800 or ARUE_c34910

14. acetyl adenylate:CoA acetyltransferase, EC 6.2.1.1
   H(+) + AMP + acetyl-CoA(4-) <=> CoA + acetyl AMP  (intracellular)
   Genes: ARUE_c04800 or ARUE_c34910

15. diphosphate:acetate phosphotransferase, EC 2.7.2.12
   acetyl phosphate(2-) + phosphate <=> diphosphate(3-) + acetate  (intracellular)
   Genes: ARUE_c19610

16. Acetyl phosphate phosphohydrolase, EC 3.6.1.7
   H2O + acetyl phosphate(2-) <=> H(+) + acetate + phosphate  (intracellular)
   Genes: ARUE_c10710

17. Acetate:CoA ligase (ADP-forming), EC 6.2.1.13
   CoA + acetate + ATP <=> acetyl-CoA(4-) + ADP + phosphate  (intracellular)
   Genes: ARUE_c04800 or ARUE_c34910

18. acetyl-CoA:3-methyl-2-oxobutanoate C-acetyltransferase (thioester-hydrolysing, carboxymethyl-forming), EC 2.3.3.13, 4.1.3.12
   H2O + acetyl-CoA(4-) + 3-methyl-2-oxobutanoate <=> H(+) + CoA + (2S)-2-isopropylmalate(2-)  (intracellular)
   Genes: ARUE_c23800

19. acetyl-CoA:phosphate acetyltransferase, EC 2.3.1.8
   CoA + acetyl phosphate(2-) <=> acetyl-CoA(4-) + phosphate  (intracellular)
   Genes: ARUE_c19560

20. acetyl-CoA:glyoxylate C-acetyltransferase (thioester-hydrolysing, carboxymethyl-forming), EC 2.3.3.9, 4.1.3.2
   H2O + acetyl-CoA(4-) + glyoxylate <=> H(+) + CoA + (S)-malate  (intracellular)
   Genes: ARUE_c06830 or ARUE_c35440

21. (S)-Malate:(acceptor) oxidoreductase, EC 1.1.5.4, 1.1.99.16
   H(+) + FAD + (S)-malate <=> H(+) + FADH2 + oxaloacetate  (intracellular)
   Genes: ARUE_c26750

22. Pyruvate:carbon-dioxide ligase (ADP-forming), EC 6.4.1.1
   pyruvate + ATP + bicarbonate <=> H(+) + oxaloacetate + ADP + phosphate  (intracellular)
   Genes: ARUE_c15960

23. (S)-Lactate:oxaloacetate oxidoreductase, EC 1.1.99.7
   pyruvate + (S)-malate <=> (S)-lactate + oxaloacetate  (intracellular)
   Genes: ARUE_c34600

24. (S)-Lactate:ferricytochrome-c 2-oxidoreductase, EC 1.1.2.3
   2 H(+) + pyruvate + 2 ferrocytochrome c <=> (S)-lactate + 2 ferricytochrome c  (intracellular)
   Genes: ARUE_c34600

25. (S)-Lactate:NAD+ oxidoreductase, EC 1.1.1.27
   H(+) + NADH(2-) + pyruvate <=> (S)-lactate + NAD(+)  (intracellular)
   Genes: ARUE_c34600

26. enzyme N6-(dihydrolipoyl)lysine:NAD+ oxidoreductase, EC 1.8.1.4
   H(+) + NADH(2-) + Enzyme N6-(lipoyl)lysine <=> dihydrolipoylprotein + NAD(+)  (intracellular)
   Genes: ARUE_c07720 or ARUE_c13200 or ARUE_c16600 or ARUE_c16590 or ARUE_c27920 or ARUE_c14350 or ARUE_c14360 or ARUE_c14370 or ARUE_c20450 or ARUE_c25880 or ARUE_c26930 or ARUE_c26940 or ARUE_c26950 or ARUE_c32980 or ARUE_c32990 or ARUE_c33000 or ARUE_c35260 or ARUE_c40340 or ARUE_c40350 or ARUE_c40360

27. ATP:oxaloacetate carboxy-lyase (transphosphorylating;phosphoenolpyruvate-forming), EC 4.1.1.49
   CO(2) + ADP + phosphoenolpyruvate <=> ATP + oxaloacetate  (intracellular)
   Genes: ARUE_c07170 or ARUE_c07830

28. oxaloacetate carboxy-lyase (pyruvate-forming), EC 1.1.1.38, 1.1.1.40, 4.1.1.-, 4.1.1.3
   H(+) + oxaloacetate <=> CO(2) + pyruvate  (intracellular)
   Genes: ARUE_c15960

29. pyruvate:ferredoxin 2-oxidoreductase (CoA-acetylating), EC 1.2.7.-, 1.2.7.1
   H(+) + CO(2) + reduced ferredoxin + acetyl-CoA(4-) <=> CoA + oxidized ferredoxin + pyruvate  (intracellular)
   Genes: ARUE_c07720 or ARUE_c13200 or ARUE_c14350 or ARUE_c14360 or ARUE_c14370 or ARUE_c16600 or ARUE_c20450 or ARUE_c25880 or ARUE_c26930 or ARUE_c26940 or ARUE_c26950 or ARUE_c32980 or ARUE_c32990 or ARUE_c33000 or ARUE_c35260 or ARUE_c40340 or ARUE_c40350 or ARUE_c40360

30. ATP:pyruvate 2-O-phosphotransferase, EC 2.7.1.40
   pyruvate + ATP <=> H(+) + ADP + phosphoenolpyruvate  (intracellular)
   Genes: ARUE_c17470 or ARUE_c25260 or ARUE_c03840 or ARUE_c20260 or ARUE_c42500

31. ATP:pyruvate,water phosphotransferase, EC 2.7.9.2
   H2O + pyruvate + ATP <=> 2 H(+) + AMP + phosphoenolpyruvate + phosphate  (intracellular)
   Genes: ARUE_c03840 or ARUE_c20260 or ARUE_c42500 or ARUE_c17470

32. NTP:pyruvate O2-phosphotransferase, EC 2.7.1.40
   pyruvate + ribonucleoside triphosphate <=> ribonucleoside diphosphate + phosphoenolpyruvate  (intracellular)
   Genes: ARUE_c17470 or ARUE_c03840 or ARUE_c20260 or ARUE_c42500

33. Acetyl-CoA:formate C-acetyltransferase, EC 1.97.1.4, 2.3.1.54
   CoA + pyruvate <=> acetyl-CoA(4-) + formate  (intracellular)
   Genes: ARUE_c07720 or ARUE_c13200 or ARUE_c14350 or ARUE_c14360 or ARUE_c14370 or ARUE_c16600 or ARUE_c20450 or ARUE_c25880 or ARUE_c26930 or ARUE_c26940 or ARUE_c26950 or ARUE_c32980 or ARUE_c32990 or ARUE_c33000 or ARUE_c35260 or ARUE_c40340 or ARUE_c40350 or ARUE_c40360

34. Acetyl-CoA:carbon-dioxide ligase (ADP-forming), EC 6.4.1.2
   H(+) + malonyl-CoA(5-) + ADP + phosphate <=> acetyl-CoA(4-) + ATP + bicarbonate  (intracellular)
   Genes: ARUE_c00510 or ARUE_c13260 or ARUE_c14420

35. (S)-malate:NADP+ oxidoreductase, EC 1.1.1.299, 1.1.1.82
   H(+) + oxaloacetate + NADPH <=> NADP(+) + (S)-malate  (intracellular)
   Genes: ARUE_c05390

36. Succinate:ubiquinone oxidoreductase, EC 1.3.5.1
   succinate(2-) + Ubiquinone <=> Ubiquinol + fumarate(2-)  (intracellular)
   Genes: ARUE_c05370 or ARUE_c11800 or ARUE_c11810 or ARUE_c11820 or ARUE_c11830

Subsystem: Pyruvate metabolism